Gut microbiome atlas model msp_0527: Exchange and demand reactions
Organism: [Clostridium] sp. CAG:307 (metagenomic species pangenome msp_0527)
128 reactions.

Boundary reactions, boundary, both ways: Cl-; Cu2+; Mg; Ca2+; H2O; H2; Fe2+; fe3; L-Alanine; L-Arginine; L-Asparagine; L-Aspartate; L-Cysteine; L-Glutamate; L-Glutamine; L-Histidine; L-Isoleucine; L-Leucine; L-Lysine; L-Methionine; L-Phenylalanine; L-Threonine; L-Tryptophan; L-Tyrosine; L-Valine; Glycine; L-Proline; Mn2+; Co2+; Folate; H+; Zn2+; L-Serine.

Boundary reactions, boundary, closed by default: Sulfate; NH3; O2; H2S; Allantoin; Amylotriose; BIOT; Cytidine; Cytosine; D-Alanine; Deoxyguanosine; Deoxyinosine; Deoxyuridine; D-Serine; Glycerol; GSH; Guanine; Homocysteine; L-Inositol; Ornithine; PPi; XAN; 5'-Deoxyadenosine; Citrate; Cys-Gly; Maltohexaose; Methanol; N-Acetyl-D-glucosamine; Putrescine; Sorbitol; Spermidine; Taurine; Thiamin; Tryptamine; Tyramine; Adenine; Nicotinamide; 4-Hydroxybenzoate; D-Glutamate; N-Acetyl-D-mannosamine; Siroheme; Menaquinone 7; 2-Demethylmenaquinone 8; Menaquinone 8; Ubiquinone-8; Neu5Ac; Nicotinamide ribonucleotide; 1,2-Diacyl-sn-glycerol dioctadecanoyl; L-Fucose; Arabinan; Amylose; Melitose; H2O2; Sulfite.

Boundary reactions, boundary, leaves the system: Biomass; Butyrate; D-Lactate; Ethanol; Formate; Propionate; CO2; Acetate; Succinate; Acetaldehyde; Choline; Acetoacetate; Fumarate; indol; Isovaleric acid.

Boundary reactions, boundary, enters the system: Phosphate; D-Glucose; Adenosine; AMP; Deoxyadenosine; Deoxycytidine; D-Ribose; Heme; HYXN; Inosine; LACT; L-Arabinose; Maltose; Niacin; Riboflavin; Sucrose; Thymidine; Thyminose; Uracil; Uridine; PAN; D-Fructose; D-Mannose; beta D-Galactose; Starch; Melibiose.